modelKMX_Amylase (edkerk/pcSecYeastSpecies): Transport (part 33 of 102)
Organism: an organism or community that the file does not name
21476 reactions and 269 genes.
The model file names no subsystems; reactions are grouped by the subsystem or pathway that their identifiers have in BiGG, VMH, KEGG or MetaCyc, so a group may be only a fragment of its pathway.

- H2O [cytoplasm] + GTP [cytoplasm] + KLMA 80179 COP coated [cytoplasm] => H+ [cytoplasm] + phosphate [cytoplasm] + GDP [cytoplasm] + KLMA_80179[Golgi] [Golgi]. KLMA_80179_COPII_common_ERGLA_Ypt1p_Uso1p_bug1p_Bet3p_Bet5p_Trs20p_Trs23p_Trs31p_Trs33p COPII fusion, no gene assigned.
- 8 H2O[endoplasmic reticulum] + 8 ATP [endoplasmic reticulum] + KLMA_80185 [endoplasmic reticulum] => 8 H+[endoplasmic reticulum] + 8 phosphate [endoplasmic reticulum] + 8 ADP [endoplasmic reticulum] + KLMA_80185_misf [endoplasmic reticulum]. KLMA 80185 ERAD misfold sec Kar2p complex, no gene assigned.
- 80 H2O[endoplasmic reticulum] + 80 ATP [endoplasmic reticulum] + KLMA_80185_misf2 [endoplasmic reticulum] => 80 H+[endoplasmic reticulum] + 80 phosphate [endoplasmic reticulum] + 80 ADP [endoplasmic reticulum] + KLMA_80185_misfolding_acc [endoplasmic reticulum]. KLMA 80185 cycle accumulation sec acc kar2p complex, no gene assigned.
- H2O[endoplasmic reticulum] + GTP [endoplasmic reticulum] + KLMA_80185 [endoplasmic reticulum] => H+[endoplasmic reticulum] + GDP [endoplasmic reticulum] + phosphate [endoplasmic reticulum] + KLMA_80185_COP_coated [endoplasmic reticulum]. KLMA_80185_s_COPII_normal_ERGL1A_sec_Sec12p_Sar1p_Sec23p_Sec24p_Erv29p_Bet1p_Bos1p_complex Pre budding complex forming for soluble proteins, no gene assigned.
- KLMA_80185_COP_coated [endoplasmic reticulum] => KLMA 80185 COP coated [cytoplasm]. KLMA_80185_COPII_common_ERGLA_Sec12p_Sar1p_Sec23p_Sec24p_Erv29p COPII formation, no gene assigned.
- H2O [cytoplasm] + GTP [cytoplasm] + KLMA 80185 COP coated [cytoplasm] => H+ [cytoplasm] + phosphate [cytoplasm] + GDP [cytoplasm] + KLMA_80185[Golgi] [Golgi]. KLMA_80185_COPII_common_ERGLA_Ypt1p_Uso1p_bug1p_Bet3p_Bet5p_Trs20p_Trs23p_Trs31p_Trs33p COPII fusion, no gene assigned.
- 9 H2O[endoplasmic reticulum] + KLMA_80197_G3M9 [endoplasmic reticulum] => 9 D-glucose[endoplasmic reticulum] + KLMA_80197_G2M9 [endoplasmic reticulum]. KLMA_80197_ERNG_FLI_NG_Cwh41p_complex ER Glycan trimming I, no gene assigned.
- 9 H2O[endoplasmic reticulum] + KLMA_80197_G2M9 [endoplasmic reticulum] => 9 D-glucose[endoplasmic reticulum] + KLMA_80197_G1M9 [endoplasmic reticulum]. KLMA_80197_ERNG_FLII_NG_Rot2p_complex ER Glycan trimming II, no gene assigned.
- 9 H2O[endoplasmic reticulum] + KLMA_80197_G1M9 [endoplasmic reticulum] => 9 D-glucose[endoplasmic reticulum] + KLMA_80197_M9 [endoplasmic reticulum]. KLMA_80197_ERNG_FLIII_NG_Rot2p_complex ER Glycan trimming III, no gene assigned.
- 9 H2O[endoplasmic reticulum] + KLMA_80197_M9 [endoplasmic reticulum] => 9 D-mannose [endoplasmic reticulum] + KLMA_80197_M8 [endoplasmic reticulum]. KLMA_80197_ERNG_FLIV_NG_Mns1p_complex ER demanosylation I, no gene assigned.
- H2O[endoplasmic reticulum] + GTP [endoplasmic reticulum] + KLMA_80197_M8 [endoplasmic reticulum] => H+[endoplasmic reticulum] + GDP [endoplasmic reticulum] + phosphate [endoplasmic reticulum] + KLMA_80197_M8_COP_coated [endoplasmic reticulum]. KLMA_80197_M8_COPII_TransM_ERGL1B_sec_Sec12p_Sar1p_Sec23p_Sec24p_Bet1p_Bos1p_complex Pre budding complex forming for soluble proteins, no gene assigned.
- KLMA_80197_M8_COP_coated [endoplasmic reticulum] => KLMA 80197 M8 COP coated [cytoplasm]. KLMA_80197_M8_COPII_common_ERGLA_Sec12p_Sar1p_Sec23p_Sec24p_Erv29p COPII formation, no gene assigned.
- H2O [cytoplasm] + GTP [cytoplasm] + KLMA 80197 M8 COP coated [cytoplasm] => H+ [cytoplasm] + phosphate [cytoplasm] + GDP [cytoplasm] + KLMA 80197 M8[Golgi] [Golgi]. KLMA_80197_M8_COPII_common_ERGLA_Ypt1p_Uso1p_bug1p_Bet3p_Bet5p_Trs20p_Trs23p_Trs31p_Trs33p COPII fusion, no gene assigned.
- 44 H2O[endoplasmic reticulum] + 44 ATP [endoplasmic reticulum] + KLMA_80197_M9 [endoplasmic reticulum] => 44 H+[endoplasmic reticulum] + 44 phosphate [endoplasmic reticulum] + 44 ADP [endoplasmic reticulum] + KLMA_80197_M9_misf [endoplasmic reticulum]. KLMA 80197 M9 ERAD misfold sec Kar2p complex, no gene assigned.
- 9 H2O[endoplasmic reticulum] + KLMA_80197_M9_misf_G1 [endoplasmic reticulum] => 9 D-mannose [endoplasmic reticulum] + KLMA_80197_M9_misf_G2 [endoplasmic reticulum]. KLMA_80197_M9_ER demanosylation_s_ERAD3A_sec_Mns1p_complex, no gene assigned.
- 9 H2O[endoplasmic reticulum] + KLMA_80197_M9_misf_G2 [endoplasmic reticulum] => 9 D-mannose [endoplasmic reticulum] + KLMA_80197_M9_misf_G3 [endoplasmic reticulum]. KLMA_80197_M9_ERNG_FL_NG_Htm1p_Pdi1P complex ER demanosylation, no gene assigned.
- 440 H2O[endoplasmic reticulum] + 440 ATP [endoplasmic reticulum] + KLMA_80197_M9_misf2 [endoplasmic reticulum] => 440 H+[endoplasmic reticulum] + 440 phosphate [endoplasmic reticulum] + 440 ADP [endoplasmic reticulum] + KLMA_80197_M9_misfolding_acc [endoplasmic reticulum]. KLMA 80197 M9 cycle accumulation sec acc kar2p complex, no gene assigned.
- 9 H2O[endoplasmic reticulum] + 9 ATP [endoplasmic reticulum] + KLMA_80204 [endoplasmic reticulum] => 9 H+[endoplasmic reticulum] + 9 phosphate [endoplasmic reticulum] + 9 ADP [endoplasmic reticulum] + KLMA_80204_misf [endoplasmic reticulum]. KLMA 80204 ERAD misfold sec Kar2p complex, no gene assigned.
- 90 H2O[endoplasmic reticulum] + 90 ATP [endoplasmic reticulum] + KLMA_80204_misf2 [endoplasmic reticulum] => 90 H+[endoplasmic reticulum] + 90 phosphate [endoplasmic reticulum] + 90 ADP [endoplasmic reticulum] + KLMA_80204_misfolding_acc [endoplasmic reticulum]. KLMA 80204 cycle accumulation sec acc kar2p complex, no gene assigned.
- H2O[endoplasmic reticulum] + GTP [endoplasmic reticulum] + KLMA_80204 [endoplasmic reticulum] => H+[endoplasmic reticulum] + GDP [endoplasmic reticulum] + phosphate [endoplasmic reticulum] + KLMA_80204_COP_coated [endoplasmic reticulum]. KLMA_80204_COPII_TransM_ERGL1B_sec_Sec12p_Sar1p_Sec23p_Sec24p_Bet1p_Bos1p_complex Pre budding complex forming for soluble proteins, no gene assigned.
- KLMA_80204_COP_coated [endoplasmic reticulum] => KLMA 80204 COP coated [cytoplasm]. KLMA_80204_COPII_common_ERGLA_Sec12p_Sar1p_Sec23p_Sec24p_Erv29p COPII formation, no gene assigned.
- H2O [cytoplasm] + GTP [cytoplasm] + KLMA 80204 COP coated [cytoplasm] => H+ [cytoplasm] + phosphate [cytoplasm] + GDP [cytoplasm] + KLMA_80204[Golgi] [Golgi]. KLMA_80204_COPII_common_ERGLA_Ypt1p_Uso1p_bug1p_Bet3p_Bet5p_Trs20p_Trs23p_Trs31p_Trs33p COPII fusion, no gene assigned.
- 14 H2O[endoplasmic reticulum] + 14 ATP [endoplasmic reticulum] + KLMA_80208 [endoplasmic reticulum] => 14 H+[endoplasmic reticulum] + 14 phosphate [endoplasmic reticulum] + 14 ADP [endoplasmic reticulum] + KLMA_80208_misf [endoplasmic reticulum]. KLMA 80208 ERAD misfold sec Kar2p complex, no gene assigned.
- 140 H2O[endoplasmic reticulum] + 140 ATP [endoplasmic reticulum] + KLMA_80208_misf2 [endoplasmic reticulum] => 140 H+[endoplasmic reticulum] + 140 phosphate [endoplasmic reticulum] + 140 ADP [endoplasmic reticulum] + KLMA_80208_misfolding_acc [endoplasmic reticulum]. KLMA 80208 cycle accumulation sec acc kar2p complex, no gene assigned.
- H2O[endoplasmic reticulum] + GTP [endoplasmic reticulum] + KLMA_80208 [endoplasmic reticulum] => H+[endoplasmic reticulum] + GDP [endoplasmic reticulum] + phosphate [endoplasmic reticulum] + KLMA_80208_COP_coated [endoplasmic reticulum]. KLMA_80208_s_COPII_normal_ERGL1A_sec_Sec12p_Sar1p_Sec23p_Sec24p_Erv29p_Bet1p_Bos1p_complex Pre budding complex forming for soluble proteins, no gene assigned.
- KLMA_80208_COP_coated [endoplasmic reticulum] => KLMA 80208 COP coated [cytoplasm]. KLMA_80208_COPII_common_ERGLA_Sec12p_Sar1p_Sec23p_Sec24p_Erv29p COPII formation, no gene assigned.
- H2O [cytoplasm] + GTP [cytoplasm] + KLMA 80208 COP coated [cytoplasm] => H+ [cytoplasm] + phosphate [cytoplasm] + GDP [cytoplasm] + KLMA_80208[Golgi] [Golgi]. KLMA_80208_COPII_common_ERGLA_Ypt1p_Uso1p_bug1p_Bet3p_Bet5p_Trs20p_Trs23p_Trs31p_Trs33p COPII fusion, no gene assigned.
- 14 H2O[endoplasmic reticulum] + 14 ATP [endoplasmic reticulum] + KLMA_80225_OG_M1 [endoplasmic reticulum] => 14 H+[endoplasmic reticulum] + 14 phosphate [endoplasmic reticulum] + 14 ADP [endoplasmic reticulum] + KLMA_80225_OG_M1_misf [endoplasmic reticulum]. KLMA 80225 OG M1 ERAD misfold sec Kar2p complex, no gene assigned.
- 140 H2O[endoplasmic reticulum] + 140 ATP [endoplasmic reticulum] + KLMA_80225_OG_M1_misf2 [endoplasmic reticulum] => 140 H+[endoplasmic reticulum] + 140 phosphate [endoplasmic reticulum] + 140 ADP [endoplasmic reticulum] + KLMA_80225_OG_M1_misfolding_acc [endoplasmic reticulum]. KLMA 80225 OG M1 cycle accumulation sec acc kar2p complex, no gene assigned.
- H2O[endoplasmic reticulum] + GTP [endoplasmic reticulum] + KLMA_80225_OG_M1 [endoplasmic reticulum] => H+[endoplasmic reticulum] + GDP [endoplasmic reticulum] + phosphate [endoplasmic reticulum] + KLMA_80225_OG_M1_COP_coated [endoplasmic reticulum]. KLMA_80225_OG_M1_s_COPII_normal_ERGL1A_sec_Sec12p_Sar1p_Sec23p_Sec24p_Erv29p_Bet1p_Bos1p_complex Pre budding complex forming for soluble proteins, no gene assigned.
- KLMA_80225_OG_M1_COP_coated [endoplasmic reticulum] => KLMA 80225 OG M1 COP coated [cytoplasm]. KLMA_80225_OG_M1_COPII_common_ERGLA_Sec12p_Sar1p_Sec23p_Sec24p_Erv29p COPII formation, no gene assigned.
- H2O [cytoplasm] + GTP [cytoplasm] + KLMA 80225 OG M1 COP coated [cytoplasm] => H+ [cytoplasm] + phosphate [cytoplasm] + GDP [cytoplasm] + KLMA 80225 OG M1[Golgi] [Golgi]. KLMA_80225_OG_M1_COPII_common_ERGLA_Ypt1p_Uso1p_bug1p_Bet3p_Bet5p_Trs20p_Trs23p_Trs31p_Trs33p COPII fusion, no gene assigned.
- H2O[endoplasmic reticulum] + KLMA_80229_G3M9 [endoplasmic reticulum] => D-glucose[endoplasmic reticulum] + KLMA_80229_G2M9 [endoplasmic reticulum]. KLMA_80229_ERNG_FLI_NG_Cwh41p_complex ER Glycan trimming I, no gene assigned.
- H2O[endoplasmic reticulum] + KLMA_80229_G2M9 [endoplasmic reticulum] => D-glucose[endoplasmic reticulum] + KLMA_80229_G1M9 [endoplasmic reticulum]. KLMA_80229_ERNG_FLII_NG_Rot2p_complex ER Glycan trimming II, no gene assigned.
- H2O[endoplasmic reticulum] + KLMA_80229_G1M9 [endoplasmic reticulum] => D-glucose[endoplasmic reticulum] + KLMA_80229_M9 [endoplasmic reticulum]. KLMA_80229_ERNG_FLIII_NG_Rot2p_complex ER Glycan trimming III, no gene assigned.
- H2O[endoplasmic reticulum] + KLMA_80229_M9 [endoplasmic reticulum] => D-mannose [endoplasmic reticulum] + KLMA_80229_M8 [endoplasmic reticulum]. KLMA_80229_ERNG_FLIV_NG_Mns1p_complex ER demanosylation I, no gene assigned.
- H2O[endoplasmic reticulum] + GTP [endoplasmic reticulum] + KLMA_80229_M8 [endoplasmic reticulum] => H+[endoplasmic reticulum] + GDP [endoplasmic reticulum] + phosphate [endoplasmic reticulum] + KLMA_80229_M8_COP_coated [endoplasmic reticulum]. KLMA_80229_M8_COPII_TransM_ERGL1B_sec_Sec12p_Sar1p_Sec23p_Sec24p_Bet1p_Bos1p_complex Pre budding complex forming for soluble proteins, no gene assigned.
- KLMA_80229_M8_COP_coated [endoplasmic reticulum] => KLMA 80229 M8 COP coated [cytoplasm]. KLMA_80229_M8_COPII_common_ERGLA_Sec12p_Sar1p_Sec23p_Sec24p_Erv29p COPII formation, no gene assigned.
- H2O [cytoplasm] + GTP [cytoplasm] + KLMA 80229 M8 COP coated [cytoplasm] => H+ [cytoplasm] + phosphate [cytoplasm] + GDP [cytoplasm] + KLMA 80229 M8[Golgi] [Golgi]. KLMA_80229_M8_COPII_common_ERGLA_Ypt1p_Uso1p_bug1p_Bet3p_Bet5p_Trs20p_Trs23p_Trs31p_Trs33p COPII fusion, no gene assigned.
- 3 H2O[endoplasmic reticulum] + 3 ATP [endoplasmic reticulum] + KLMA_80229_M9 [endoplasmic reticulum] => 3 H+[endoplasmic reticulum] + 3 phosphate [endoplasmic reticulum] + 3 ADP [endoplasmic reticulum] + KLMA_80229_M9_misf [endoplasmic reticulum]. KLMA 80229 M9 ERAD misfold sec Kar2p complex, no gene assigned.
- H2O[endoplasmic reticulum] + KLMA_80229_M9_misf_G1 [endoplasmic reticulum] => D-mannose [endoplasmic reticulum] + KLMA_80229_M9_misf_G2 [endoplasmic reticulum]. KLMA_80229_M9_ER demanosylation_s_ERAD3A_sec_Mns1p_complex, no gene assigned.
- H2O[endoplasmic reticulum] + KLMA_80229_M9_misf_G2 [endoplasmic reticulum] => D-mannose [endoplasmic reticulum] + KLMA_80229_M9_misf_G3 [endoplasmic reticulum]. KLMA_80229_M9_ERNG_FL_NG_Htm1p_Pdi1P complex ER demanosylation, no gene assigned.
- 30 H2O[endoplasmic reticulum] + 30 ATP [endoplasmic reticulum] + KLMA_80229_M9_misf2 [endoplasmic reticulum] => 30 H+[endoplasmic reticulum] + 30 phosphate [endoplasmic reticulum] + 30 ADP [endoplasmic reticulum] + KLMA_80229_M9_misfolding_acc [endoplasmic reticulum]. KLMA 80229 M9 cycle accumulation sec acc kar2p complex, no gene assigned.
- H2O[endoplasmic reticulum] + KLMA_80235_GPI_G2 [endoplasmic reticulum] => oleate [endoplasmic reticulum] + KLMA_80235_GPI_G3 [endoplasmic reticulum]. KLMA_80235_GPI_removal of the unsaturated acyl chain at the sn-2 position of diacylglycerol to form lyso-GPI_Per1p, no gene assigned.
- H2O[endoplasmic reticulum] + KLMA_80235_GPI_G6_misf_G3 [endoplasmic reticulum] => 6-O-2-O-alpha-D-mannosyl-(1-2)-{alpha-D-mannosyl-2-O-((2-aminoethyl)phosphoryl)-(1-2)-alpha-D-mannosyl-(1-6)-2-O-((2-aminoethyl)phosphoryl)-alpha-D-mannosyl-(1-4)-alpha-D-glucosaminyl}-O-inositol-P-ceramide C (C26) [endoplasmic reticulum] + KLMA_80235_GPI_G6_misf_G4 [endoplasmic reticulum]. KLMA 80235 GPI G6 GPImisfoldII, no gene assigned.
- 70 H2O[endoplasmic reticulum] + 70 ATP [endoplasmic reticulum] + KLMA_80235_GPI_G6_misf2 [endoplasmic reticulum] => 70 H+[endoplasmic reticulum] + 70 phosphate [endoplasmic reticulum] + 70 ADP [endoplasmic reticulum] + KLMA_80235_GPI_G6_misfolding_acc [endoplasmic reticulum]. KLMA 80235 GPI G6 cycle accumulation sec acc kar2p complex, no gene assigned.
- 7 H2O[endoplasmic reticulum] + 7 ATP [endoplasmic reticulum] + KLMA_80238 [endoplasmic reticulum] => 7 H+[endoplasmic reticulum] + 7 phosphate [endoplasmic reticulum] + 7 ADP [endoplasmic reticulum] + KLMA_80238_misf [endoplasmic reticulum]. KLMA 80238 ERAD misfold sec Kar2p complex, no gene assigned.
- 70 H2O[endoplasmic reticulum] + 70 ATP [endoplasmic reticulum] + KLMA_80238_misf2 [endoplasmic reticulum] => 70 H+[endoplasmic reticulum] + 70 phosphate [endoplasmic reticulum] + 70 ADP [endoplasmic reticulum] + KLMA_80238_misfolding_acc [endoplasmic reticulum]. KLMA 80238 cycle accumulation sec acc kar2p complex, no gene assigned.
- H2O[endoplasmic reticulum] + GTP [endoplasmic reticulum] + KLMA_80238 [endoplasmic reticulum] => H+[endoplasmic reticulum] + GDP [endoplasmic reticulum] + phosphate [endoplasmic reticulum] + KLMA_80238_COP_coated [endoplasmic reticulum]. KLMA_80238_s_COPII_normal_ERGL1A_sec_Sec12p_Sar1p_Sec23p_Sec24p_Erv29p_Bet1p_Bos1p_complex Pre budding complex forming for soluble proteins, no gene assigned.
- KLMA_80238_COP_coated [endoplasmic reticulum] => KLMA 80238 COP coated [cytoplasm]. KLMA_80238_COPII_common_ERGLA_Sec12p_Sar1p_Sec23p_Sec24p_Erv29p COPII formation, no gene assigned.
- H2O [cytoplasm] + GTP [cytoplasm] + KLMA 80238 COP coated [cytoplasm] => H+ [cytoplasm] + phosphate [cytoplasm] + GDP [cytoplasm] + KLMA_80238[Golgi] [Golgi]. KLMA_80238_COPII_common_ERGLA_Ypt1p_Uso1p_bug1p_Bet3p_Bet5p_Trs20p_Trs23p_Trs31p_Trs33p COPII fusion, no gene assigned.
- 14 H2O[endoplasmic reticulum] + 14 ATP [endoplasmic reticulum] + KLMA_80273 [endoplasmic reticulum] => 14 H+[endoplasmic reticulum] + 14 phosphate [endoplasmic reticulum] + 14 ADP [endoplasmic reticulum] + KLMA_80273_misf [endoplasmic reticulum]. KLMA 80273 ERAD misfold sec Kar2p complex, no gene assigned.
- 140 H2O[endoplasmic reticulum] + 140 ATP [endoplasmic reticulum] + KLMA_80273_misf2 [endoplasmic reticulum] => 140 H+[endoplasmic reticulum] + 140 phosphate [endoplasmic reticulum] + 140 ADP [endoplasmic reticulum] + KLMA_80273_misfolding_acc [endoplasmic reticulum]. KLMA 80273 cycle accumulation sec acc kar2p complex, no gene assigned.
- H2O[endoplasmic reticulum] + GTP [endoplasmic reticulum] + KLMA_80273 [endoplasmic reticulum] => H+[endoplasmic reticulum] + GDP [endoplasmic reticulum] + phosphate [endoplasmic reticulum] + KLMA_80273_COP_coated [endoplasmic reticulum]. KLMA_80273_COPII_TransM_ERGL1B_sec_Sec12p_Sar1p_Sec23p_Sec24p_Bet1p_Bos1p_complex Pre budding complex forming for soluble proteins, no gene assigned.
- KLMA_80273_COP_coated [endoplasmic reticulum] => KLMA 80273 COP coated [cytoplasm]. KLMA_80273_COPII_common_ERGLA_Sec12p_Sar1p_Sec23p_Sec24p_Erv29p COPII formation, no gene assigned.
- H2O [cytoplasm] + GTP [cytoplasm] + KLMA 80273 COP coated [cytoplasm] => H+ [cytoplasm] + phosphate [cytoplasm] + GDP [cytoplasm] + KLMA_80273[Golgi] [Golgi]. KLMA_80273_COPII_common_ERGLA_Ypt1p_Uso1p_bug1p_Bet3p_Bet5p_Trs20p_Trs23p_Trs31p_Trs33p COPII fusion, no gene assigned.
- 3 H2O[endoplasmic reticulum] + KLMA_80276_G3M9 [endoplasmic reticulum] => 3 D-glucose[endoplasmic reticulum] + KLMA_80276_G2M9 [endoplasmic reticulum]. KLMA_80276_ERNG_FLI_NG_Cwh41p_complex ER Glycan trimming I, no gene assigned.
- 3 H2O[endoplasmic reticulum] + KLMA_80276_G2M9 [endoplasmic reticulum] => 3 D-glucose[endoplasmic reticulum] + KLMA_80276_G1M9 [endoplasmic reticulum]. KLMA_80276_ERNG_FLII_NG_Rot2p_complex ER Glycan trimming II, no gene assigned.
- 3 H2O[endoplasmic reticulum] + KLMA_80276_G1M9 [endoplasmic reticulum] => 3 D-glucose[endoplasmic reticulum] + KLMA_80276_M9 [endoplasmic reticulum]. KLMA_80276_ERNG_FLIII_NG_Rot2p_complex ER Glycan trimming III, no gene assigned.
- 3 H2O[endoplasmic reticulum] + KLMA_80276_M9 [endoplasmic reticulum] => 3 D-mannose [endoplasmic reticulum] + KLMA_80276_M8 [endoplasmic reticulum]. KLMA_80276_ERNG_FLIV_NG_Mns1p_complex ER demanosylation I, no gene assigned.
- H2O[endoplasmic reticulum] + GTP [endoplasmic reticulum] + KLMA_80276_M8 [endoplasmic reticulum] => H+[endoplasmic reticulum] + GDP [endoplasmic reticulum] + phosphate [endoplasmic reticulum] + KLMA_80276_M8_COP_coated [endoplasmic reticulum]. KLMA_80276_M8_COPII_TransM_ERGL1B_sec_Sec12p_Sar1p_Sec23p_Sec24p_Bet1p_Bos1p_complex Pre budding complex forming for soluble proteins, no gene assigned.
- KLMA_80276_M8_COP_coated [endoplasmic reticulum] => KLMA 80276 M8 COP coated [cytoplasm]. KLMA_80276_M8_COPII_common_ERGLA_Sec12p_Sar1p_Sec23p_Sec24p_Erv29p COPII formation, no gene assigned.
- H2O [cytoplasm] + GTP [cytoplasm] + KLMA 80276 M8 COP coated [cytoplasm] => H+ [cytoplasm] + phosphate [cytoplasm] + GDP [cytoplasm] + KLMA 80276 M8[Golgi] [Golgi]. KLMA_80276_M8_COPII_common_ERGLA_Ypt1p_Uso1p_bug1p_Bet3p_Bet5p_Trs20p_Trs23p_Trs31p_Trs33p COPII fusion, no gene assigned.
- 11 H2O[endoplasmic reticulum] + 11 ATP [endoplasmic reticulum] + KLMA_80276_M9 [endoplasmic reticulum] => 11 H+[endoplasmic reticulum] + 11 phosphate [endoplasmic reticulum] + 11 ADP [endoplasmic reticulum] + KLMA_80276_M9_misf [endoplasmic reticulum]. KLMA 80276 M9 ERAD misfold sec Kar2p complex, no gene assigned.
- 6-O-2-O-((2-aminoethyl)phosphoryl)-alpha-D-mannosyl-(1-2)-{alpha-D-mannosyl-2-O-((2-aminoethyl)phosphoryl)-(1-2)-alpha-D-mannosyl-(1-6)-2-O-((2-aminoethyl)phosphoryl)-alpha-D-mannosyl-(1-4)-alpha-D-glucosaminyl}-O-acyl-1-phosphatidyl-1D-myo-inositol [endoplasmic reticulum] + KLMA_80122 [endoplasmic reticulum] => H2O[endoplasmic reticulum] + KLMA_80122_GPI_G1 [endoplasmic reticulum]. KLMA_80122_GPI_the luminal part of the protein is attached to a GPI anchor via a phosphoethanolaminethe luminal part of the protein is attached to a GPI anchor via a phosphoethanolamine_GPIR_complex, no gene assigned.
- KLMA_80122_GPI_G1 [endoplasmic reticulum] => palmitate [endoplasmic reticulum membrane] + KLMA_80122_GPI_G2 [endoplasmic reticulum]. KLMA_80122_GPI_removes the acyl chain from the inositol_Bst1p, no gene assigned.
- 3 H2O[endoplasmic reticulum] + KLMA_80276_M9_misf_G1 [endoplasmic reticulum] => 3 D-mannose [endoplasmic reticulum] + KLMA_80276_M9_misf_G2 [endoplasmic reticulum]. KLMA_80276_M9_ER demanosylation_s_ERAD3A_sec_Mns1p_complex, no gene assigned.
- 3 H2O[endoplasmic reticulum] + KLMA_80276_M9_misf_G2 [endoplasmic reticulum] => 3 D-mannose [endoplasmic reticulum] + KLMA_80276_M9_misf_G3 [endoplasmic reticulum]. KLMA_80276_M9_ERNG_FL_NG_Htm1p_Pdi1P complex ER demanosylation, no gene assigned.
- 110 H2O[endoplasmic reticulum] + 110 ATP [endoplasmic reticulum] + KLMA_80276_M9_misf2 [endoplasmic reticulum] => 110 H+[endoplasmic reticulum] + 110 phosphate [endoplasmic reticulum] + 110 ADP [endoplasmic reticulum] + KLMA_80276_M9_misfolding_acc [endoplasmic reticulum]. KLMA 80276 M9 cycle accumulation sec acc kar2p complex, no gene assigned.
- H2O[endoplasmic reticulum] + KLMA_80292_G3M9 [endoplasmic reticulum] => D-glucose[endoplasmic reticulum] + KLMA_80292_G2M9 [endoplasmic reticulum]. KLMA_80292_ERNG_FLI_NG_Cwh41p_complex ER Glycan trimming I, no gene assigned.
- H2O[endoplasmic reticulum] + KLMA_80292_G2M9 [endoplasmic reticulum] => D-glucose[endoplasmic reticulum] + KLMA_80292_G1M9 [endoplasmic reticulum]. KLMA_80292_ERNG_FLII_NG_Rot2p_complex ER Glycan trimming II, no gene assigned.
- H2O[endoplasmic reticulum] + KLMA_80292_G1M9 [endoplasmic reticulum] => D-glucose[endoplasmic reticulum] + KLMA_80292_M9 [endoplasmic reticulum]. KLMA_80292_ERNG_FLIII_NG_Rot2p_complex ER Glycan trimming III, no gene assigned.
- H2O[endoplasmic reticulum] + KLMA_80292_M9 [endoplasmic reticulum] => D-mannose [endoplasmic reticulum] + KLMA_80292_M8 [endoplasmic reticulum]. KLMA_80292_ERNG_FLIV_NG_Mns1p_complex ER demanosylation I, no gene assigned.
- H2O[endoplasmic reticulum] + GTP [endoplasmic reticulum] + KLMA_80292_M8 [endoplasmic reticulum] => H+[endoplasmic reticulum] + GDP [endoplasmic reticulum] + phosphate [endoplasmic reticulum] + KLMA_80292_M8_COP_coated [endoplasmic reticulum]. KLMA_80292_M8_COPII_TransM_ERGL1B_sec_Sec12p_Sar1p_Sec23p_Sec24p_Bet1p_Bos1p_complex Pre budding complex forming for soluble proteins, no gene assigned.
- KLMA_80292_M8_COP_coated [endoplasmic reticulum] => KLMA 80292 M8 COP coated [cytoplasm]. KLMA_80292_M8_COPII_common_ERGLA_Sec12p_Sar1p_Sec23p_Sec24p_Erv29p COPII formation, no gene assigned.
- H2O [cytoplasm] + GTP [cytoplasm] + KLMA 80292 M8 COP coated [cytoplasm] => H+ [cytoplasm] + phosphate [cytoplasm] + GDP [cytoplasm] + KLMA 80292 M8[Golgi] [Golgi]. KLMA_80292_M8_COPII_common_ERGLA_Ypt1p_Uso1p_bug1p_Bet3p_Bet5p_Trs20p_Trs23p_Trs31p_Trs33p COPII fusion, no gene assigned.
- 13 H2O[endoplasmic reticulum] + 13 ATP [endoplasmic reticulum] + KLMA_80292_M9 [endoplasmic reticulum] => 13 H+[endoplasmic reticulum] + 13 phosphate [endoplasmic reticulum] + 13 ADP [endoplasmic reticulum] + KLMA_80292_M9_misf [endoplasmic reticulum]. KLMA 80292 M9 ERAD misfold sec Kar2p complex, no gene assigned.
- H2O[endoplasmic reticulum] + KLMA_80292_M9_misf_G1 [endoplasmic reticulum] => D-mannose [endoplasmic reticulum] + KLMA_80292_M9_misf_G2 [endoplasmic reticulum]. KLMA_80292_M9_ER demanosylation_s_ERAD3A_sec_Mns1p_complex, no gene assigned.
- H2O[endoplasmic reticulum] + KLMA_80292_M9_misf_G2 [endoplasmic reticulum] => D-mannose [endoplasmic reticulum] + KLMA_80292_M9_misf_G3 [endoplasmic reticulum]. KLMA_80292_M9_ERNG_FL_NG_Htm1p_Pdi1P complex ER demanosylation, no gene assigned.
- 130 H2O[endoplasmic reticulum] + 130 ATP [endoplasmic reticulum] + KLMA_80292_M9_misf2 [endoplasmic reticulum] => 130 H+[endoplasmic reticulum] + 130 phosphate [endoplasmic reticulum] + 130 ADP [endoplasmic reticulum] + KLMA_80292_M9_misfolding_acc [endoplasmic reticulum]. KLMA 80292 M9 cycle accumulation sec acc kar2p complex, no gene assigned.
- 2 H2O[endoplasmic reticulum] + 2 ATP [endoplasmic reticulum] + KLMA_80322_OG_M1 [endoplasmic reticulum] => 2 H+[endoplasmic reticulum] + 2 phosphate [endoplasmic reticulum] + 2 ADP [endoplasmic reticulum] + KLMA_80322_OG_M1_misf [endoplasmic reticulum]. KLMA 80322 OG M1 ERAD misfold sec Kar2p complex, no gene assigned.
- 20 H2O[endoplasmic reticulum] + 20 ATP [endoplasmic reticulum] + KLMA_80322_OG_M1_misf2 [endoplasmic reticulum] => 20 H+[endoplasmic reticulum] + 20 phosphate [endoplasmic reticulum] + 20 ADP [endoplasmic reticulum] + KLMA_80322_OG_M1_misfolding_acc [endoplasmic reticulum]. KLMA 80322 OG M1 cycle accumulation sec acc kar2p complex, no gene assigned.
- H2O[endoplasmic reticulum] + GTP [endoplasmic reticulum] + KLMA_80322_OG_M1 [endoplasmic reticulum] => H+[endoplasmic reticulum] + GDP [endoplasmic reticulum] + phosphate [endoplasmic reticulum] + KLMA_80322_OG_M1_COP_coated [endoplasmic reticulum]. KLMA_80322_OG_M1_COPII_TransM_ERGL1B_sec_Sec12p_Sar1p_Sec23p_Sec24p_Bet1p_Bos1p_complex Pre budding complex forming for soluble proteins, no gene assigned.
- KLMA_80322_OG_M1_COP_coated [endoplasmic reticulum] => KLMA 80322 OG M1 COP coated [cytoplasm]. KLMA_80322_OG_M1_COPII_common_ERGLA_Sec12p_Sar1p_Sec23p_Sec24p_Erv29p COPII formation, no gene assigned.
- H2O [cytoplasm] + GTP [cytoplasm] + KLMA 80322 OG M1 COP coated [cytoplasm] => H+ [cytoplasm] + phosphate [cytoplasm] + GDP [cytoplasm] + KLMA 80322 OG M1[Golgi] [Golgi]. KLMA_80322_OG_M1_COPII_common_ERGLA_Ypt1p_Uso1p_bug1p_Bet3p_Bet5p_Trs20p_Trs23p_Trs31p_Trs33p COPII fusion, no gene assigned.
- H2O[endoplasmic reticulum] + KLMA_80337_GPI_G2 [endoplasmic reticulum] => oleate [endoplasmic reticulum] + KLMA_80337_GPI_G3 [endoplasmic reticulum]. KLMA_80337_GPI_removal of the unsaturated acyl chain at the sn-2 position of diacylglycerol to form lyso-GPI_Per1p, no gene assigned.
- H2O[endoplasmic reticulum] + KLMA_80337_GPI_G6_misf_G3 [endoplasmic reticulum] => 6-O-2-O-alpha-D-mannosyl-(1-2)-{alpha-D-mannosyl-2-O-((2-aminoethyl)phosphoryl)-(1-2)-alpha-D-mannosyl-(1-6)-2-O-((2-aminoethyl)phosphoryl)-alpha-D-mannosyl-(1-4)-alpha-D-glucosaminyl}-O-inositol-P-ceramide C (C26) [endoplasmic reticulum] + KLMA_80337_GPI_G6_misf_G4 [endoplasmic reticulum]. KLMA 80337 GPI G6 GPImisfoldII, no gene assigned.
- 20 H2O[endoplasmic reticulum] + 20 ATP [endoplasmic reticulum] + KLMA_80337_GPI_G6_misf2 [endoplasmic reticulum] => 20 H+[endoplasmic reticulum] + 20 phosphate [endoplasmic reticulum] + 20 ADP [endoplasmic reticulum] + KLMA_80337_GPI_G6_misfolding_acc [endoplasmic reticulum]. KLMA 80337 GPI G6 cycle accumulation sec acc kar2p complex, no gene assigned.
- H2O[endoplasmic reticulum] + KLMA_80379_G3M9 [endoplasmic reticulum] => D-glucose[endoplasmic reticulum] + KLMA_80379_G2M9 [endoplasmic reticulum]. KLMA_80379_ERNG_FLI_NG_Cwh41p_complex ER Glycan trimming I, no gene assigned.
- H2O[endoplasmic reticulum] + KLMA_80379_G2M9 [endoplasmic reticulum] => D-glucose[endoplasmic reticulum] + KLMA_80379_G1M9 [endoplasmic reticulum]. KLMA_80379_ERNG_FLII_NG_Rot2p_complex ER Glycan trimming II, no gene assigned.
- H2O[endoplasmic reticulum] + KLMA_80379_G1M9 [endoplasmic reticulum] => D-glucose[endoplasmic reticulum] + KLMA_80379_M9 [endoplasmic reticulum]. KLMA_80379_ERNG_FLIII_NG_Rot2p_complex ER Glycan trimming III, no gene assigned.
- H2O[endoplasmic reticulum] + KLMA_80379_M9 [endoplasmic reticulum] => D-mannose [endoplasmic reticulum] + KLMA_80379_M8 [endoplasmic reticulum]. KLMA_80379_ERNG_FLIV_NG_Mns1p_complex ER demanosylation I, no gene assigned.
- H2O[endoplasmic reticulum] + GTP [endoplasmic reticulum] + KLMA_80379_M8 [endoplasmic reticulum] => H+[endoplasmic reticulum] + GDP [endoplasmic reticulum] + phosphate [endoplasmic reticulum] + KLMA_80379_M8_COP_coated [endoplasmic reticulum]. KLMA_80379_M8_COPII_TransM_ERGL1B_sec_Sec12p_Sar1p_Sec23p_Sec24p_Bet1p_Bos1p_complex Pre budding complex forming for soluble proteins, no gene assigned.
- KLMA_80379_M8_COP_coated [endoplasmic reticulum] => KLMA 80379 M8 COP coated [cytoplasm]. KLMA_80379_M8_COPII_common_ERGLA_Sec12p_Sar1p_Sec23p_Sec24p_Erv29p COPII formation, no gene assigned.
- H2O [cytoplasm] + GTP [cytoplasm] + KLMA 80379 M8 COP coated [cytoplasm] => H+ [cytoplasm] + phosphate [cytoplasm] + GDP [cytoplasm] + KLMA 80379 M8[Golgi] [Golgi]. KLMA_80379_M8_COPII_common_ERGLA_Ypt1p_Uso1p_bug1p_Bet3p_Bet5p_Trs20p_Trs23p_Trs31p_Trs33p COPII fusion, no gene assigned.
- 12 H2O[endoplasmic reticulum] + 12 ATP [endoplasmic reticulum] + KLMA_80379_M9 [endoplasmic reticulum] => 12 H+[endoplasmic reticulum] + 12 phosphate [endoplasmic reticulum] + 12 ADP [endoplasmic reticulum] + KLMA_80379_M9_misf [endoplasmic reticulum]. KLMA 80379 M9 ERAD misfold sec Kar2p complex, no gene assigned.
- H2O[endoplasmic reticulum] + KLMA_80379_M9_misf_G1 [endoplasmic reticulum] => D-mannose [endoplasmic reticulum] + KLMA_80379_M9_misf_G2 [endoplasmic reticulum]. KLMA_80379_M9_ER demanosylation_s_ERAD3A_sec_Mns1p_complex, no gene assigned.
- H2O[endoplasmic reticulum] + KLMA_80379_M9_misf_G2 [endoplasmic reticulum] => D-mannose [endoplasmic reticulum] + KLMA_80379_M9_misf_G3 [endoplasmic reticulum]. KLMA_80379_M9_ERNG_FL_NG_Htm1p_Pdi1P complex ER demanosylation, no gene assigned.
- 120 H2O[endoplasmic reticulum] + 120 ATP [endoplasmic reticulum] + KLMA_80379_M9_misf2 [endoplasmic reticulum] => 120 H+[endoplasmic reticulum] + 120 phosphate [endoplasmic reticulum] + 120 ADP [endoplasmic reticulum] + KLMA_80379_M9_misfolding_acc [endoplasmic reticulum]. KLMA 80379 M9 cycle accumulation sec acc kar2p complex, no gene assigned.
- 14 H2O[endoplasmic reticulum] + 14 ATP [endoplasmic reticulum] + KLMA_80389 [endoplasmic reticulum] => 14 H+[endoplasmic reticulum] + 14 phosphate [endoplasmic reticulum] + 14 ADP [endoplasmic reticulum] + KLMA_80389_misf [endoplasmic reticulum]. KLMA 80389 ERAD misfold sec Kar2p complex, no gene assigned.
- 140 H2O[endoplasmic reticulum] + 140 ATP [endoplasmic reticulum] + KLMA_80389_misf2 [endoplasmic reticulum] => 140 H+[endoplasmic reticulum] + 140 phosphate [endoplasmic reticulum] + 140 ADP [endoplasmic reticulum] + KLMA_80389_misfolding_acc [endoplasmic reticulum]. KLMA 80389 cycle accumulation sec acc kar2p complex, no gene assigned.
- H2O[endoplasmic reticulum] + GTP [endoplasmic reticulum] + KLMA_80389 [endoplasmic reticulum] => H+[endoplasmic reticulum] + GDP [endoplasmic reticulum] + phosphate [endoplasmic reticulum] + KLMA_80389_COP_coated [endoplasmic reticulum]. KLMA_80389_COPII_TransM_ERGL1B_sec_Sec12p_Sar1p_Sec23p_Sec24p_Bet1p_Bos1p_complex Pre budding complex forming for soluble proteins, no gene assigned.
- KLMA_80389_COP_coated [endoplasmic reticulum] => KLMA 80389 COP coated [cytoplasm]. KLMA_80389_COPII_common_ERGLA_Sec12p_Sar1p_Sec23p_Sec24p_Erv29p COPII formation, no gene assigned.
- H2O [cytoplasm] + GTP [cytoplasm] + KLMA 80389 COP coated [cytoplasm] => H+ [cytoplasm] + phosphate [cytoplasm] + GDP [cytoplasm] + KLMA_80389[Golgi] [Golgi]. KLMA_80389_COPII_common_ERGLA_Ypt1p_Uso1p_bug1p_Bet3p_Bet5p_Trs20p_Trs23p_Trs31p_Trs33p COPII fusion, no gene assigned.
- 14 H2O[endoplasmic reticulum] + 14 ATP [endoplasmic reticulum] + KLMA_80411 [endoplasmic reticulum] => 14 H+[endoplasmic reticulum] + 14 phosphate [endoplasmic reticulum] + 14 ADP [endoplasmic reticulum] + KLMA_80411_misf [endoplasmic reticulum]. KLMA 80411 ERAD misfold sec Kar2p complex, no gene assigned.
- 140 H2O[endoplasmic reticulum] + 140 ATP [endoplasmic reticulum] + KLMA_80411_misf2 [endoplasmic reticulum] => 140 H+[endoplasmic reticulum] + 140 phosphate [endoplasmic reticulum] + 140 ADP [endoplasmic reticulum] + KLMA_80411_misfolding_acc [endoplasmic reticulum]. KLMA 80411 cycle accumulation sec acc kar2p complex, no gene assigned.
- H2O[endoplasmic reticulum] + GTP [endoplasmic reticulum] + KLMA_80411 [endoplasmic reticulum] => H+[endoplasmic reticulum] + GDP [endoplasmic reticulum] + phosphate [endoplasmic reticulum] + KLMA_80411_COP_coated [endoplasmic reticulum]. KLMA_80411_COPII_TransM_ERGL1B_sec_Sec12p_Sar1p_Sec23p_Sec24p_Bet1p_Bos1p_complex Pre budding complex forming for soluble proteins, no gene assigned.
- KLMA_80411_COP_coated [endoplasmic reticulum] => KLMA 80411 COP coated [cytoplasm]. KLMA_80411_COPII_common_ERGLA_Sec12p_Sar1p_Sec23p_Sec24p_Erv29p COPII formation, no gene assigned.
- H2O [cytoplasm] + GTP [cytoplasm] + KLMA 80411 COP coated [cytoplasm] => H+ [cytoplasm] + phosphate [cytoplasm] + GDP [cytoplasm] + KLMA_80411[Golgi] [Golgi]. KLMA_80411_COPII_common_ERGLA_Ypt1p_Uso1p_bug1p_Bet3p_Bet5p_Trs20p_Trs23p_Trs31p_Trs33p COPII fusion, no gene assigned.
- 8 H2O[endoplasmic reticulum] + KLMA_80415_G3M9 [endoplasmic reticulum] => 8 D-glucose[endoplasmic reticulum] + KLMA_80415_G2M9 [endoplasmic reticulum]. KLMA_80415_ERNG_FLI_NG_Cwh41p_complex ER Glycan trimming I, no gene assigned.
- 8 H2O[endoplasmic reticulum] + KLMA_80415_G2M9 [endoplasmic reticulum] => 8 D-glucose[endoplasmic reticulum] + KLMA_80415_G1M9 [endoplasmic reticulum]. KLMA_80415_ERNG_FLII_NG_Rot2p_complex ER Glycan trimming II, no gene assigned.
- 8 H2O[endoplasmic reticulum] + KLMA_80415_G1M9 [endoplasmic reticulum] => 8 D-glucose[endoplasmic reticulum] + KLMA_80415_M9 [endoplasmic reticulum]. KLMA_80415_ERNG_FLIII_NG_Rot2p_complex ER Glycan trimming III, no gene assigned.
- 8 H2O[endoplasmic reticulum] + KLMA_80415_M9 [endoplasmic reticulum] => 8 D-mannose [endoplasmic reticulum] + KLMA_80415_M8 [endoplasmic reticulum]. KLMA_80415_ERNG_FLIV_NG_Mns1p_complex ER demanosylation I, no gene assigned.
- H2O[endoplasmic reticulum] + GTP [endoplasmic reticulum] + KLMA_80415_M8 [endoplasmic reticulum] => H+[endoplasmic reticulum] + GDP [endoplasmic reticulum] + phosphate [endoplasmic reticulum] + KLMA_80415_M8_COP_coated [endoplasmic reticulum]. KLMA_80415_M8_COPII_TransM_ERGL1B_sec_Sec12p_Sar1p_Sec23p_Sec24p_Bet1p_Bos1p_complex Pre budding complex forming for soluble proteins, no gene assigned.
- KLMA_80415_M8_COP_coated [endoplasmic reticulum] => KLMA 80415 M8 COP coated [cytoplasm]. KLMA_80415_M8_COPII_common_ERGLA_Sec12p_Sar1p_Sec23p_Sec24p_Erv29p COPII formation, no gene assigned.
- H2O [cytoplasm] + GTP [cytoplasm] + KLMA 80415 M8 COP coated [cytoplasm] => H+ [cytoplasm] + phosphate [cytoplasm] + GDP [cytoplasm] + KLMA 80415 M8[Golgi] [Golgi]. KLMA_80415_M8_COPII_common_ERGLA_Ypt1p_Uso1p_bug1p_Bet3p_Bet5p_Trs20p_Trs23p_Trs31p_Trs33p COPII fusion, no gene assigned.
- 33 H2O[endoplasmic reticulum] + 33 ATP [endoplasmic reticulum] + KLMA_80415_M9 [endoplasmic reticulum] => 33 H+[endoplasmic reticulum] + 33 phosphate [endoplasmic reticulum] + 33 ADP [endoplasmic reticulum] + KLMA_80415_M9_misf [endoplasmic reticulum]. KLMA 80415 M9 ERAD misfold sec Kar2p complex, no gene assigned.
- 8 H2O[endoplasmic reticulum] + KLMA_80415_M9_misf_G1 [endoplasmic reticulum] => 8 D-mannose [endoplasmic reticulum] + KLMA_80415_M9_misf_G2 [endoplasmic reticulum]. KLMA_80415_M9_ER demanosylation_s_ERAD3A_sec_Mns1p_complex, no gene assigned.
- 8 H2O[endoplasmic reticulum] + KLMA_80415_M9_misf_G2 [endoplasmic reticulum] => 8 D-mannose [endoplasmic reticulum] + KLMA_80415_M9_misf_G3 [endoplasmic reticulum]. KLMA_80415_M9_ERNG_FL_NG_Htm1p_Pdi1P complex ER demanosylation, no gene assigned.
- 330 H2O[endoplasmic reticulum] + 330 ATP [endoplasmic reticulum] + KLMA_80415_M9_misf2 [endoplasmic reticulum] => 330 H+[endoplasmic reticulum] + 330 phosphate [endoplasmic reticulum] + 330 ADP [endoplasmic reticulum] + KLMA_80415_M9_misfolding_acc [endoplasmic reticulum]. KLMA 80415 M9 cycle accumulation sec acc kar2p complex, no gene assigned.
- 13 H2O[endoplasmic reticulum] + 13 ATP [endoplasmic reticulum] + KLMA_80416 [endoplasmic reticulum] => 13 H+[endoplasmic reticulum] + 13 phosphate [endoplasmic reticulum] + 13 ADP [endoplasmic reticulum] + KLMA_80416_misf [endoplasmic reticulum]. KLMA 80416 ERAD misfold sec Kar2p complex, no gene assigned.
- 130 H2O[endoplasmic reticulum] + 130 ATP [endoplasmic reticulum] + KLMA_80416_misf2 [endoplasmic reticulum] => 130 H+[endoplasmic reticulum] + 130 phosphate [endoplasmic reticulum] + 130 ADP [endoplasmic reticulum] + KLMA_80416_misfolding_acc [endoplasmic reticulum]. KLMA 80416 cycle accumulation sec acc kar2p complex, no gene assigned.
- H2O[endoplasmic reticulum] + GTP [endoplasmic reticulum] + KLMA_80416 [endoplasmic reticulum] => H+[endoplasmic reticulum] + GDP [endoplasmic reticulum] + phosphate [endoplasmic reticulum] + KLMA_80416_COP_coated [endoplasmic reticulum]. KLMA_80416_COPII_TransM_ERGL1B_sec_Sec12p_Sar1p_Sec23p_Sec24p_Bet1p_Bos1p_complex Pre budding complex forming for soluble proteins, no gene assigned.
- KLMA_80416_COP_coated [endoplasmic reticulum] => KLMA 80416 COP coated [cytoplasm]. KLMA_80416_COPII_common_ERGLA_Sec12p_Sar1p_Sec23p_Sec24p_Erv29p COPII formation, no gene assigned.
- H2O [cytoplasm] + GTP [cytoplasm] + KLMA 80416 COP coated [cytoplasm] => H+ [cytoplasm] + phosphate [cytoplasm] + GDP [cytoplasm] + KLMA_80416[Golgi] [Golgi]. KLMA_80416_COPII_common_ERGLA_Ypt1p_Uso1p_bug1p_Bet3p_Bet5p_Trs20p_Trs23p_Trs31p_Trs33p COPII fusion, no gene assigned.
- 13 H2O[endoplasmic reticulum] + 13 ATP [endoplasmic reticulum] + KLMA_80427 [endoplasmic reticulum] => 13 H+[endoplasmic reticulum] + 13 phosphate [endoplasmic reticulum] + 13 ADP [endoplasmic reticulum] + KLMA_80427_misf [endoplasmic reticulum]. KLMA 80427 ERAD misfold sec Kar2p complex, no gene assigned.
- 130 H2O[endoplasmic reticulum] + 130 ATP [endoplasmic reticulum] + KLMA_80427_misf2 [endoplasmic reticulum] => 130 H+[endoplasmic reticulum] + 130 phosphate [endoplasmic reticulum] + 130 ADP [endoplasmic reticulum] + KLMA_80427_misfolding_acc [endoplasmic reticulum]. KLMA 80427 cycle accumulation sec acc kar2p complex, no gene assigned.
- H2O[endoplasmic reticulum] + GTP [endoplasmic reticulum] + KLMA_80427 [endoplasmic reticulum] => H+[endoplasmic reticulum] + GDP [endoplasmic reticulum] + phosphate [endoplasmic reticulum] + KLMA_80427_COP_coated [endoplasmic reticulum]. KLMA_80427_COPII_TransM_ERGL1B_sec_Sec12p_Sar1p_Sec23p_Sec24p_Bet1p_Bos1p_complex Pre budding complex forming for soluble proteins, no gene assigned.
- KLMA_80427_COP_coated [endoplasmic reticulum] => KLMA 80427 COP coated [cytoplasm]. KLMA_80427_COPII_common_ERGLA_Sec12p_Sar1p_Sec23p_Sec24p_Erv29p COPII formation, no gene assigned.
- H2O [cytoplasm] + GTP [cytoplasm] + KLMA 80427 COP coated [cytoplasm] => H+ [cytoplasm] + phosphate [cytoplasm] + GDP [cytoplasm] + KLMA_80427[Golgi] [Golgi]. KLMA_80427_COPII_common_ERGLA_Ypt1p_Uso1p_bug1p_Bet3p_Bet5p_Trs20p_Trs23p_Trs31p_Trs33p COPII fusion, no gene assigned.